Amino sugar and nucleotide sugar metabolism - Cellulophaga baltica 18
KEGG pathway cbat00520
Organism: Cellulophaga baltica 18 (Prokaryotes > Bacteria > Bacteroidota > Cellulophaga)
Derived from the reference map by orthology, which does not show that the pathway is active here.
Class: Metabolism > Glycan biosynthesis and metabolism

## GDP-Man biosynthesis, Fru-6P => GDP-Man (module M01000, complete in this genome)
(1) D-Fructose 6-phosphate <=> D-Mannose 6-phosphate. D-Mannose 6-phosphate <=> D-Fructose 6-phosphate (R00772, EC 5.3.1.8). Catalysed by mannose-6-phosphate isomerase: M666_09280.
(2) D-Mannose 6-phosphate <=> D-Mannose 1-phosphate (R01818, EC 5.4.2.8). Catalysed by phosphomannomutase: M666_15505.
(3) D-Mannose 1-phosphate <=> GDP-mannose. GTP + D-Mannose 1-phosphate <=> Diphosphate + GDP-mannose (R00885, EC 2.7.7.13). Catalysed by mannose-1-phosphate guanylyltransferase: M666_01645.

## UDP-Gal biosynthesis, Gal => UDP-Gal (module M00554, complete in this genome)
(1) alpha-D-Galactose => alpha-D-Galactose 1-phosphate. ATP + alpha-D-Galactose <=> ADP + alpha-D-Galactose 1-phosphate (R01092, EC 2.7.1.6). Catalysed by galactokinase: M666_00185.
(2) alpha-D-Galactose 1-phosphate <=> UDP-alpha-D-galactose. UDP-glucose + alpha-D-Galactose 1-phosphate <=> D-Glucose 1-phosphate + UDP-alpha-D-galactose (R00955, EC 2.7.7.12). Catalysed by UDPglucose--hexose-1-phosphate uridylyltransferase: M666_00190.

## UDP-GlcA/GalA biosynthesis, UDP-Glc => UDP-GlcA => UDP-GalA (module M00999, complete in this genome)
(1) UDP-glucose => UDP-glucuronate. UDP-glucose + H2O + 2 NAD+ <=> UDP-glucuronate + 2 NADH + 2 H+ (R00286, EC 1.1.1.22). Catalysed by UDPglucose 6-dehydrogenase: M666_12335.
(2) UDP-glucuronate <=> UDP-D-galacturonate (R01385, EC 5.1.3.6). Catalysed by UDP-glucuronate 4-epimerase: M666_12330.

## UDP-MurNAc biosynthesis, Fru-6P => UDP-MurNAc (module M00995, partly present)
(1) D-Fructose 6-phosphate => D-Glucosamine 6-phosphate. L-Glutamine + D-Fructose 6-phosphate <=> L-Glutamate + D-Glucosamine 6-phosphate (R00768, EC 2.6.1.16). Catalysed by glutamine---fructose-6-phosphate transaminase (isomerizing): M666_03555.
(2) D-Glucosamine 6-phosphate <=> alpha-D-Glucosamine 1-phosphate. Reaction R02060. No gene is listed for this step.
(3) alpha-D-Glucosamine 1-phosphate => N-Acetyl-alpha-D-glucosamine 1-phosphate. Reaction R05332. No gene is listed for this step.
(4) N-Acetyl-alpha-D-glucosamine 1-phosphate => UDP-N-acetyl-alpha-D-glucosamine. Reaction R00416. No gene is listed for this step.
(5) UDP-N-acetyl-alpha-D-glucosamine => UDP-N-acetyl-3-(1-carboxyvinyl)-D-glucosamine. Phosphoenolpyruvate + UDP-N-acetyl-alpha-D-glucosamine <=> UDP-N-acetyl-3-(1-carboxyvinyl)-D-glucosamine + Orthophosphate (R00660, EC 2.5.1.7). Catalysed by UDP-N-acetylglucosamine 1-carboxyvinyltransferase: M666_13405.
(6) UDP-N-acetyl-3-(1-carboxyvinyl)-D-glucosamine => UDP-N-acetylmuramate. UDP-N-acetylmuramate + NAD+ <=> UDP-N-acetyl-3-(1-carboxyvinyl)-D-glucosamine + NADH + H+ (R03191, EC 1.3.1.98). Catalysed by UDP-N-acetylmuramate dehydrogenase: M666_08875. Alternatively: UDP-N-acetylmuramate + NADP+ <=> UDP-N-acetyl-3-(1-carboxyvinyl)-D-glucosamine + NADPH + H+ (R03192, EC 1.3.1.98). Catalysed by UDP-N-acetylmuramate dehydrogenase: M666_08875.

## UDP-Glc biosynthesis, Glc => UDP-Glc (module M00549, partly present)
(1) alpha-D-Glucose => alpha-D-Glucose 6-phosphate. Polyphosphate + alpha-D-Glucose <=> Polyphosphate + alpha-D-Glucose 6-phosphate (R02189, EC 2.7.1.63). Catalysed by polyphosphate glucokinase: M666_00510.
(2) alpha-D-Glucose 6-phosphate <=> D-Glucose 1-phosphate. D-Glucose 1-phosphate <=> alpha-D-Glucose 6-phosphate (R00959, EC 5.4.2.2). Catalysed by phosphoglucomutase: M666_18220.
(3) D-Glucose 1-phosphate <=> UDP-glucose. Reaction R00289. No gene is listed for this step.

## Further reactions
* 1,6-Anhydro-N-acetyl-beta-muramate => N-Acetylmuramic acid 6-phosphate. ATP + 1,6-Anhydro-N-acetyl-beta-muramate + H2O <=> ADP + N-Acetylmuramic acid 6-phosphate (R12755, EC 2.7.1.170). Catalysed by anhydro-N-acetylmuramic acid kinase: M666_12960.
* UDP-glucose <=> UDP-alpha-D-galactose (R00291, EC 5.1.3.2). Catalysed by UDP-glucose 4-epimerase: M666_07420.
* D-Glucosamine 6-phosphate => D-Fructose 6-phosphate. D-Glucosamine 6-phosphate + H2O <=> D-Fructose 6-phosphate + Ammonia (R00765, EC 3.5.99.6). Catalysed by glucosamine-6-phosphate deaminase: M666_12980.
* Chitobiose => N-Acetyl-D-glucosamine. Chitobiose + H2O <=> 2 N-Acetyl-D-glucosamine (R00022, EC 3.2.1.52). Catalysed by beta-N-acetylhexosaminidase: M666_12185, M666_12965; hexosaminidase: M666_18870.
* N-Acetylmuramic acid 6-phosphate <=> N-Acetyl-D-glucosamine 6-phosphate. (R)-Lactate + N-Acetyl-D-glucosamine 6-phosphate <=> N-Acetylmuramic acid 6-phosphate + H2O (R08555, EC 4.2.1.126). Catalysed by N-acetylmuramic acid 6-phosphate etherase: M666_12990.
* alpha-D-Glucose 6-phosphate <=> beta-D-Fructose 6-phosphate (R02740, EC 5.3.1.9). Catalysed by glucose-6-phosphate isomerase: pgi (M666_03705).
* alpha-D-Glucose 6-phosphate <=> D-Fructose 6-phosphate (R13199, EC 5.3.1.9). Catalysed by glucose-6-phosphate isomerase: pgi.
* 1,4-beta-D-Xylan => D-Xylose. D-Xylose + 1,4-beta-D-Xylan <=> 1,4-beta-D-Xylan + H2O (R01433, EC 3.2.1.37). Catalysed by xylan 1,4-beta-xylosidase: M666_02110, M666_00015.
* GDP-L-fucose <=> GDP-4-dehydro-6-deoxy-D-mannose. GDP-L-fucose + NADP+ <=> GDP-4-dehydro-6-deoxy-D-mannose + NADPH + H+ (R05692, EC 1.1.1.271). Catalysed by GDP-L-fucose synthase: M666_03415.
* D-Fructose => D-Fructose 6-phosphate. ATP + D-Fructose <=> ADP + D-Fructose 6-phosphate (R00760, EC 2.7.1.4). Catalysed by fructokinase: M666_10680, M666_10180.

## Other genes on the map
* M666_07415: Pleiotropic regulatory protein [K13017; EC 2.6.1.98]
* M666_12325: UDP-N-acetyl-D-galactosamine dehydrogenase [K02474; EC 1.1.1.136, 1.1.1.-]
* M666_12285: UDP-glucose 4-epimerase [K15894; EC 4.2.1.115]
* M666_03410: GDP-mannose 4,6-dehydratase [K01711; EC 4.2.1.47]

## Modules complete in this genome
* UDP-Gal biosynthesis, Gal => UDP-Gal (M00554)
* UDP-GlcA/GalA biosynthesis, UDP-Glc => UDP-GlcA => UDP-GalA (M00999)
* GDP-Man biosynthesis, Fru-6P => GDP-Man (M01000)
